Metabolism of xenobiotics by cytochrome P450 in Gardnerella pickettii 00703C2mash
Subsystem of 698959.3 (emmamglass/Gardnerella_Pangenome), a genome-scale metabolic model of Gardnerella pickettii 00703C2mash. It holds 20 reactions and 2 genes.
The model file names no subsystems; reactions are grouped by the subsystem or pathway that their identifiers have in BiGG, VMH, KEGG or MetaCyc, so a group may be only a fragment of its pathway.
Gene identifiers with a prefix, such as gvg:HMPREF0421_20841, appear to be sequence matches in KEGG and can belong to other species.

reaction | equation | compartment | EC | gene rule | PMID
rxn32682_c: Trichloroethanol:NAD+ oxidoreductase | Chloral hydrate + NADH + H+ <-> Trichloroethanol + H2O + NAD | cytosol | 1.1.1.1 | gvg:HMPREF0421_20841 | -
rxn16246_c: glutathione-S-transferase | 2,3-Epoxyaflatoxin B1 + GSH <-> Aflatoxin B1exo-8,9-epoxide-GSH | cytosol | 2.5.1.18 | abs:AZOBR_p1130155 | -
rxn04895_c: 1,1-Dichloroethylene-Epoxide:Glutathione S-(Chloroepoxyethyl)Transferase [2-(S-Glutathionyl)Acetyl-Chloride-Forming] | 2,2-Dichlorooxirane + GSH <-> 2-(S-Glutathionyl)acetyl chloride + H+ + Cl- | cytosol | 2.5.1.18 | abs:AZOBR_p1130155 | -
rxn04903_c: Trichloroethene:Glutathione S-(1,2-Dichlorovinyl)Transferase | TCE + GSH <-> DCVG + H+ + Cl- | cytosol | 2.5.1.18 | abs:AZOBR_p1130155 | -
rxn07181_c: 2-(S-Glutathionyl)Acetyl-Chloride:Glutathione 2-(S-Glutathionyl)Acetyltransferase | GSH + 2-(S-Glutathionyl)acetyl chloride <-> 2-(S-Glutathionyl)acetyl glutathione + H+ + Cl- | cytosol | 2.5.1.18 | abs:AZOBR_p1130155 | -
rxn04896_c: Chloroacetyl-Chloride:Glutathione S-Chloroacetyltransferase | Chloroacetyl chloride + GSH <-> S-(2-Chloroacetyl)glutathione + H+ + Cl- | cytosol | 2.5.1.18 | abs:AZOBR_p1130155 | -
rxn04832_c: 1-Nitro-5-Hydroxy-6-Glutathionyl-5,6-Dihydronaphthalene Glutathione-Lyase (Epoxide-Forming) | 1-Nitronaphthalene-5,6-oxide + GSH <-> 1-Nitro-5-hydroxy-6-glutathionyl-5,6-dihydronaphthalene | cytosol | 2.5.1.18 | abs:AZOBR_p1130155 | -
rxn04830_c: 1-Nitro-7-Hydroxy-8-Glutathionyl-7,8-Dihydronaphthalene Glutathione-Lyase (Epoxide-Forming) | 1-Nitronaphthalene-7,8-oxide + GSH <-> 1-Nitro-7-hydroxy-8-glutathionyl-7,8-dihydronaphthalene | cytosol | 2.5.1.18 | abs:AZOBR_p1130155 | -
rxn04873_c: 2,3-Dihydro-2-S-Glutathionyl-3-Hydroxy Bromobenzene Glutathione-Lyase (Epoxide-Forming) | Bromobenzene-2,3-oxide + GSH <-> 2,3-Dihydro-2-S-glutathionyl-3-hydroxy bromobenzene | cytosol | 2.5.1.18 | abs:AZOBR_p1130155 | -
rxn15652_c: 7,8-dihydro-7-hydroxy-8-S-glutathionyl-benzo[a]pyrene hydrolase | Benzo[a]pyrene-cis-7,8-dihydrodiol + GSH <-> 7,8-Dihydro-7-hydroxy-8-S-glutathionyl-benzo[a]pyrene + H2O | cytosol | 2.5.1.18 | abs:AZOBR_p1130155 | -
rxn04811_c: (1S)-Hydroxy-(2S)-Glutathionyl-1,2-Dihydronaphthalene Glutathione-Lyase (Epoxide-Forming) | (1S,2R)-Naphthalene epoxide + GSH <-> (1S)-Hydroxy-(2S)-glutathionyl-1,2-dihydronaphthalene | cytosol | 2.5.1.18 | abs:AZOBR_p1130155 | -
rxn04894_c: S-(2,2-Dichloro-1-Hydroxy)Ethyl-Glutathione 2,2-Dichloroacetaldehyde-Lyase (Glutathione-Forming) | 2,2-Dichloroacetaldehyde + GSH <-> S-(2,2-Dichloro-1-hydroxy)ethyl glutathione | cytosol | 2.5.1.18 | abs:AZOBR_p1130155 | -
rxn04886_c: 4,5-Dihydro-4-Hydroxy-5-S-Glutathionyl-Benzo[A]Pyrene Glutathione-Lyase (Epoxide-Forming) | Benzo[a]pyrene-4,5-oxide + GSH <-> 4,5-Dihydro-4-hydroxy-5-S-glutathionyl-benzo[a]pyrene | cytosol | 2.5.1.18 | abs:AZOBR_p1130155 | -
rxn31883_c: 2-Bromoacetaldehyde:Glutathione S-(Formylmethyl)Transferase | 2-Bromoacetaldehyde + GSH <-> HBr + S-(Formylmethyl)glutathione + H+ | cytosol | 2.5.1.18 | abs:AZOBR_p1130155 | -
rxn32152_c: 1,2-Dibromoethane:Glutathione Ethylenetransferase | 1,2-Dibromoethane + GSH <-> Glutathione episulfonium ion + H+ + 2 HBr | cytosol | 2.5.1.18 | abs:AZOBR_p1130155 | -
rxn04810_c: (1R)-Glutathionyl-(2R)-Hydroxy-1,2-Dihydronaphthalene Glutathione-Lyase (Epoxide-Forming) | GSH + (1S,2R)-Naphthalene epoxide <-> (1R)-Glutathionyl-(2R)-hydroxy-1,2-dihydronaphthalene | cytosol | 2.5.1.18 | abs:AZOBR_p1130155 | -
rxn04872_c: 3,4-Dihydro-3-Hydroxy-4-S-Glutathionyl Bromobenzene Glutathione-Lyase (Epoxide-Forming) | Bromobenzene-3,4-oxide + GSH <-> 3,4-Dihydro-3-hydroxy-4-S-glutathionyl bromobenzene | cytosol | 2.5.1.18 | abs:AZOBR_p1130155 | -
rxn04833_c: 1-Nitro-5-Glutathionyl-6-Hydroxy-5,6-Dihydronaphthalene Glutathione-Lyase (Epoxide-Forming) | GSH + 1-Nitronaphthalene-5,6-oxide <-> 1-Nitro-5-glutathionyl-6-hydroxy-5,6-dihydronaphthalene | cytosol | 2.5.1.18 | abs:AZOBR_p1130155 | -
rxn04809_c: (1R)-Hydroxy-(2R)-Glutathionyl-1,2-Dihydronaphthalene Glutathione-Lyase (Epoxide-Forming) | (1R,2S)-Naphthalene epoxide + GSH <-> (1R)-Hydroxy-(2R)-glutathionyl-1,2-dihydronaphthalene | cytosol | 2.5.1.18 | abs:AZOBR_p1130155 | -
rxn04831_c: 1-Nitro-7-Glutathionyl-8-Hydroxy-7,8-Dihydronaphthalene Glutathione-Lyase (Epoxide-Forming) | GSH + 1-Nitronaphthalene-7,8-oxide <-> 1-Nitro-7-glutathionyl-8-hydroxy-7,8-dihydronaphthalene | cytosol | 2.5.1.18 | abs:AZOBR_p1130155 | -

Genes: gvg:HMPREF0421_20841, abs:AZOBR_p1130155